Cofactor and Prosthetic Group Biosynthesis in Escherichia coli O83:H1 str. NRG 857C
Subsystem of KBase model GCF_000183345.1, a genome-scale metabolic model of Escherichia coli O83:H1 str. NRG 857C. It holds 6 reactions and 7 genes.
The model file names no subsystems; reactions are grouped by the subsystem or pathway that their identifiers have in BiGG, VMH, KEGG or MetaCyc, so a group may be only a fragment of its pathway.

reaction | equation | compartment | EC | gene rule | PMID
rxn08180_c0: Biotin synthase | S-Adenosyl-L-methionine + S + Dethiobiotin -> L-Methionine + H+ + BIOT + 5'-Deoxyadenosine | cytosol | 2.8.1.6 | NRG857_03450 | -
rxn08178_c0: Biotin sulfoxide reductase | NADH + H+ + d-biotin d-sulfoxide <-> H2O + NAD + BIOT | cytosol | - | NRG857_17680 | -
rxn05293_c0: 2C-methyl-D-erythritol 2,4 cyclodiphosphate dehydratase | NADH + H+ + 2-C-methyl-D-erythritol2-4-cyclodiphosphate -> H2O + NAD + 1-Hydroxy-2-methyl-2-butenyl 4-diphosphate | cytosol | - | NRG857_12515 | -
rxn09180_c0: protoporphyrinogen oxidase (anaerobic) | 3 Fumarate + ProtoporphyrinogenIX <-> 3 Succinate + Protoporphyrin | cytosol | 1.3.3.4 | NRG857_19220 | -
rxn09310_c0: thiazole phosphate synthesis | ATP + L-Tyrosine + L-Cysteine + 1-deoxy-D-xylulose5-phosphate -> H2O + CO2 + PPi + AMP + L-Alanine + 2 H+ + 4-Methyl-5--2-phosphoethyl-thiazole + 4-Hydroxy-benzylalcohol | cytosol | - | NRG857_19910 and NRG857_19915 and NRG857_19920 | -
rxn10094_c0: S-adenosylmethione:2-demethylmenaquinone methyltransferase | S-Adenosyl-L-methionine + 2-Demethylmenaquinone 8 -> S-Adenosyl-homocysteine + H+ + Menaquinone 8 | cytosol | - | - | -